One subsystem of 47715.587 (emmamglass/ProbioticsAndWomensHealth), a genome-scale metabolic model of Lacticaseibacillus rhamnosus: 19 reactions and 18 genes.
The model file names no subsystems; reactions are grouped by the subsystem or pathway that their identifiers have in BiGG, VMH, KEGG or MetaCyc, so a group may be only a fragment of its pathway.
Gene identifiers with a prefix, such as lro:LOCK900_2255, appear to be sequence matches in KEGG and can belong to other species.

- ATP + Cobinamide <-> Triphosphate + Adenosyl cobinamide in the cytosol. ATP:cobinamide Cobeta-adenosyltransferase (EC 2.5.1.17), encoded by lro:LOCK900_2255.
- Cob(I)yrinate diamide + ATP <-> Adenosyl cobyrinate diamide + Triphosphate in the cytosol. ATP:cob(I)yrinic acid-a,c-diamide Cobeta-adenosyltransferase (EC 2.5.1.17), encoded by lro:LOCK900_2255.
- Cbl + ATP <-> Calomide + Triphosphate in the cytosol. Atp:Cob(I)Alamin Co-Beta-Adenosyltransferase (EC 2.5.1.17), encoded by lro:LOCK900_2255.
- 4 H2O + 4 ATP + 4 L-Glutamine + Adenosyl cobyrinate diamide <-> Adenosylcobyric acid + 4 ADP + 4 Phosphate + 4 L-Glutamate + 4 H+ in the cytosol. adenosylcobyric acid synthase (glutamine-hydrolysing) (EC 6.3.5.10), encoded by mru:mru_1638.
- Divinylprotochlorophyllide + NADPH + H+ <-> Divinyl chlorophyllide a + NADP in the cytosol. RXN-5285 (EC 1.3.1.33), encoded by syx:SynWH7803_2446.
- NADP + Chlorophyllide <-> NADPH + H+ + Divinyl chlorophyllide a in the cytosol. 4VCR (EC 1.3.1.75), encoded by roh:FIU89_16900.
- Cobalt-precorrin 5B + S-Adenosyl-L-methionine <-> Cobalt-precorrin 6 + S-Adenosyl-homocysteine + H+ in the cytosol. S-Adenosyl-L-Methionine:Cobalt-Precorrin-5B (C1)-Methyltransferase (EC 2.1.1.195), encoded by fpra:CG447_11805 or fpa:FPR_29210 or fpr:FP2_02770 or pth:PTH_0951.
- CoproporphyrinogenIII + 2 S-Adenosyl-L-methionine <-> 2 L-Methionine + ProtoporphyrinogenIX + 2 5'-Deoxyadenosine + 2 CO2 in the cytosol. Coproporphyrinogen-Iii:S-Adenosyl-L-Methionine Oxidoreductase(Decarboxylating) (EC 1.3.98.3, 1.3.99.22), encoded by bwh:A9C19_05950.
- Cobalt-precorrin 8 <-> Cobyrinate + H+ in the cytosol. precorrin-8X methylmutase (EC 5.4.1.2, 5.4.99.60), encoded by gei:GEI7407_2575.
- Precorrin 8 + 3 H+ <-> Hydrogenobyrinate in the cytosol. Precorrin 8X 11,12-methylmutase (EC 5.4.1.2, 5.4.99.61), encoded by gei:GEI7407_2575.
- 2 Bilirubin + O2 -> 2 Biliverdin + 2 H2O in the cytosol. Bilirubin:oxygen oxidoreductase (EC 1.3.3.5), encoded by pue:FV140_01735.
- Mg + Protoporphyrin + H2O + ATP <-> Mg-protoporphyrin IX + ADP + Phosphate + 3 H+ in the cytosol. Magnesium-protoporphyrin IX chelatase (EC 6.6.1.1), encoded by mka:MK0192.
- Co2+ + Sirohydrochlorin <-> Cobalt-precorrin 2 + 2 H+ in the cytosol. Anaerobic Cobalt Chelatase (EC 4.99.1.3), encoded by kal:KALB_1452.
- Fe2+ + Protoporphyrin <-> Heme + 2 H+ in the cytosol. FCLT (EC 4.99.1.1), encoded by lrh:LGG_01982.
- NADPH + H+ + Divinylprotochlorophyllide <-> NADP + Protochlorophyllide in the cytosol. chlorophyllide-a:NADP+ oxidoreductase (EC 1.3.1.75), encoded by roh:FIU89_16900.
- Chlorophyllide + NADP <-> Protochlorophyllide + NADPH + H+ in the cytosol. Chlorophyllide-a:NADP+ 7,8-oxidoreductase (EC 1.3.1.33), encoded by syx:SynWH7803_2446.
- H2O + ATP + H+ + Protochlorophyllide <-> ADP + Phosphate + Chlorophyllide in the cytosol. Atp-Dependent Ferredoxin:Protochlorophyllide-A 7,8-Oxidoreductase (EC 1.18.-.-, 1.3.7.7), encoded by sye:Syncc9902_1621.
- Dimethylbenzimidazole + Nicotinate ribonucleotide <-> H+ + Niacin + alpha-Ribazole 5'-phosphate in the cytosol. CobT (EC 2.4.2.21), encoded by bpl:BURPS1106A_1037.
- alpha-Ribazole 5'-phosphate + H2O -> alpha-Ribazole + Phosphate in the cytosol. alpha-ribazole 5-phosphate phosphatase (EC 3.1.3.73), encoded by thep:DYI95_010310 or lcl:LOCK919_2239.

Subsystem: Porphyrin and chlorophyll metabolism